# Cardiolipin Biosynthesis CL(a-13:0/i-16:0/i-22:0/i-24:0)[rac] (SMP0513896, PW540620)

Organism: Mus musculus
Category: Metabolite Pathway / Metabolic
Propagated by homology from PW456165

## Summary
Cardiolipin (CL) is an important component of the inner mitochondrial membrane where it constitutes about 20% of the total lipid composition. It is essential for the optimal function of numerous enzymes that are involved in mitochondrial energy metabolism (Wikipedia). Cardiolipin biosynthesis occurs mainly in the mitochondria, but there also exists an alternative synthesis route for CDP-diacylglycerol that takes place in the endoplasmic reticulum. This second route may supplement this pathway. All membrane-localized enzymes are coloured dark green in the image. First, dihydroxyacetone phosphate (or glycerone phosphate) from glycolysis is used by the cytosolic enzyme glycerol-3-phosphate dehydrogenase [NAD(+)] to synthesize sn-glycerol 3-phosphate. Second, the mitochondrial outer membrane enzyme glycerol-3-phosphate acyltransferase esterifies an acyl-group to the sn-1 position of sn-glycerol 3-phosphate to form 1-acyl-sn-glycerol 3-phosphate (lysophosphatidic acid or LPA). Third, the enzyme 1-acyl-sn-glycerol-3-phosphate acyltransferase converts LPA into phosphatidic acid (PA or 1,2-diacyl-sn-glycerol 3-phosphate) by esterifying an acyl-group to the sn-2 position of the glycerol backbone. PA is then transferred to the inner mitochondrial membrane to continue cardiolipin synthesis. Fourth, magnesium-dependent phosphatidate cytidylyltransferase catalyzes the conversion of PA into CDP-diacylglycerol. Fifth, CDP-diacylglycerol--glycerol-3-phosphate 3-phosphatidyltransferase synthesizes phosphatidylglycerophosphate (PGP). Sixth, phosphatidylglycerophosphatase and protein-tyrosine phosphatase dephosphorylates PGP to form phosphatidylglycerol (PG). Last, cardiolipin synthase catalyzes the synthesis of cardiolipin by transferring a phosphatidyl group from a second CDP-diacylglycerol to PG. It requires a divalent metal cation cofactor.

## Reactions among these elements
1. Dihydroxyacetone phosphate + NADH => Glycerol 3-phosphate + NAD; catalysed by Glycerol-3-phosphate dehydrogenase [NAD(+)], cytoplasmic (Gpd1)
2. Anteisotridecanoyl-CoA + Glycerol 3-phosphate => Coenzyme A + LysoPA(a-13:0/0:0); catalysed by Glycerol-3-phosphate acyltransferase
3. LysoPA(a-13:0/0:0) + Isohexadecanoyl-CoA => PA(a-13:0/i-16:0) + Coenzyme A; catalysed by 1-Acyl-sn-glycerol-3-phosphate acyltransferase epsilon
4. Cytidine triphosphate + PA(a-13:0/i-16:0) => Pyrophosphate + CDP-DG(a-13:0/i-16:0); catalysed by Phosphatidate cytidylyltransferase 2
5. CDP-DG(a-13:0/i-16:0) + Glycerol 3-phosphate => PGP(a-13:0/i-16:0) + Cytidine monophosphate; catalysed by CDP-diacylglycerol--glycerol-3-phosphate 3-phosphatidyltransferase, mitochondrial

## Proteins
Glycerol-3-phosphate dehydrogenase [NAD(+)], cytoplasmic (Gpd1, P13707); Glycerol-3-phosphate dehydrogenase [NAD(+)], cytoplasmic (Gpd1, Q5DTS5); 1-Acyl-sn-glycerol-3-phosphate acyltransferase epsilon (Agpat5, Q9D1E8); 1-acyl-sn-glycerol-3-phosphate acyltransferase epsilon (Agpat5, Q8CGN6); Phosphatidate cytidylyltransferase 2 (Cds2, Q99L43); Phosphatidate cytidylyltransferase 2 (Cds2, Q6NSU1); CDP-diacylglycerol--glycerol-3-phosphate 3-phosphatidyltransferase, mitochondrial (Pgs1, Q8BHF7); CDP-diacylglycerol--glycerol-3-phosphate 3-phosphatidyltransferase, mitochondrial (Pgs1, Q8R4R7); Phosphatidylglycerophosphatase and protein-tyrosine phosphatase 1 (Ptpmt1, Q66GT5); Phosphatidylglycerophosphatase and protein-tyrosine phosphatase 1 (Ptpmt1, Q9D622); Glycerol-3-phosphate acyltransferase; Cardiolipin synthase

## Genes in the diagram
Gpam, Crls1

## Metabolites
Anteisotridecanoyl-CoA; CDP-DG(a-13:0/i-16:0); CDP-DG(i-22:0/i-24:0); Coenzyme A; Cytidine monophosphate; Cytidine triphosphate; Dihydroxyacetone phosphate; Glycerol 3-phosphate; Hydrogen Ion; Isohexadecanoyl-CoA; LysoPA(a-13:0/0:0); NAD; NADH; PA(a-13:0/i-16:0); PG(16:0/16:0); PGP(a-13:0/i-16:0); Phosphate; Pyrophosphate; Water

## References
PMID 3027100, PMID 3755721, PMID 3015943, PMID 1721057, PMID 16682971, PMID 16141072